One subsystem of 41276.4 (emmamglass/ProbioticsAndWomensHealth), a genome-scale metabolic model of Brevundimonas vesicularis: 3 reactions and 3 genes.
The model file names no subsystems; reactions are grouped by the subsystem or pathway that their identifiers have in BiGG, VMH, KEGG or MetaCyc, so a group may be only a fragment of its pathway.
The model names genes by KEGG entries, such as bvc:CEP68_01455. These are probably homologs, not this organism's own genes.

- L-Alanine <-> D-Alanine in the cytosol. ALAR (EC 5.1.1.1), encoded by bvc:CEP68_01455.
- 2-Oxoglutarate + D-Alanine <-> D-Glutamate + Pyruvate in the cytosol. D-Alanine Aminotransferase (EC 2.6.1.21), encoded by bvc:CEP68_16110.
- ATP + 2 D-Alanine -> ADP + Phosphate + H+ + Ala-Ala in the cytosol. ALAALAr (EC 6.3.2.4), encoded by bvc:CEP68_03445.

Genes: bvc:CEP68_01455, bvc:CEP68_16110, bvc:CEP68_03445

Subsystem: D-Alanine metabolism